One subsystem of Tepidimicrobiaceae_MAG_07__testmultiplegenomes_RAST_fbamodel_SEED_model (TheMEMOLab/SalmonMicrobialGenomeAtlas_SMGA), a genome-scale metabolic model of an organism or community that the file does not name: 4 reactions and 3 genes.
The model file names no subsystems; reactions are grouped by the subsystem or pathway that their identifiers have in BiGG, VMH, KEGG or MetaCyc, so a group may be only a fragment of its pathway.

reaction | equation | compartment | EC | gene rule | PMID
S-(hydroxymethyl)glutathione synthase | GSH + Formaldehyde <-> S-(Hydroxymethyl)glutathione | cytosol_0 | 4.4.1.22 | unknown gene | -
ATP:D-fructose-6-phosphate 1-phosphotransferase | ATP + D-fructose-6-phosphate -> ADP + H+ + D-fructose-1,6-bisphosphate | cytosol_0 | 2.7.1.11 | Tepidimicrobiaceae_MAG_07__testmultiplegenomes.RAST.CDS.2801 | -
D-Fructose-1,6-bisphosphate 1-phosphohydrolase | H2O + D-fructose-1,6-bisphosphate -> Phosphate + D-fructose-6-phosphate | cytosol_0 | 3.1.3.11 | Tepidimicrobiaceae_MAG_07__testmultiplegenomes.RAST.CDS.2135 | -
D fructose 1 6 bisphosphate D glyceraldehyde 3 phosphate lyase glycerone phosphate forming | D-fructose-1,6-bisphosphate <-> Glycerone-phosphate + Glyceraldehyde3-phosphate | cytosol_0 | 4.1.2.13 | Tepidimicrobiaceae_MAG_07__testmultiplegenomes.RAST.CDS.3147 | -

Genes: Tepidimicrobiaceae_MAG_07__testmultiplegenomes.RAST.CDS.2801, Tepidimicrobiaceae_MAG_07__testmultiplegenomes.RAST.CDS.2135, Tepidimicrobiaceae_MAG_07__testmultiplegenomes.RAST.CDS.3147

Subsystem: Methane metabolism